A KEGG organism pathway
Organism: Alysiella crassa (Prokaryotes > Bacteria > Betaproteobacteria > Alysiella)
Derived from the reference map by orthology, which does not show that the pathway is active here.

Reaction sequence 1:
Step 1: D-Fructose 6-phosphate => D-Glucosamine 6-phosphate. L-Glutamine + D-Fructose 6-phosphate <=> L-Glutamate + D-Glucosamine 6-phosphate (R00768, EC 2.6.1.16). Catalysed by glutamine---fructose-6-phosphate transaminase (isomerizing): glmS (LVJ80_02145).
Step 2: D-Glucosamine 6-phosphate => alpha-D-Glucosamine 1-phosphate. alpha-D-Glucosamine 1-phosphate <=> D-Glucosamine 6-phosphate (R02060, EC 5.4.2.10). Catalysed by phosphoglucosamine mutase: glmM (LVJ80_08090).
Step 3: alpha-D-Glucosamine 1-phosphate => N-Acetyl-alpha-D-glucosamine 1-phosphate. Acetyl-CoA + alpha-D-Glucosamine 1-phosphate <=> CoA + N-Acetyl-alpha-D-glucosamine 1-phosphate (R05332, EC 2.3.1.157). Catalysed by bifunctional UDP-N-acetylglucosamine pyrophosphorylase / glucosamine-1-phosphate N-acetyltransferase: glmU (LVJ80_02160).
Step 4: N-Acetyl-alpha-D-glucosamine 1-phosphate => UDP-N-acetyl-alpha-D-glucosamine. UTP + N-Acetyl-alpha-D-glucosamine 1-phosphate <=> Diphosphate + UDP-N-acetyl-alpha-D-glucosamine (R00416, EC 2.7.7.23). Catalysed by bifunctional UDP-N-acetylglucosamine pyrophosphorylase / glucosamine-1-phosphate N-acetyltransferase: glmU.
Step 5: UDP-N-acetyl-alpha-D-glucosamine => UDP-N-acetyl-3-(1-carboxyvinyl)-D-glucosamine. Phosphoenolpyruvate + UDP-N-acetyl-alpha-D-glucosamine <=> UDP-N-acetyl-3-(1-carboxyvinyl)-D-glucosamine + Orthophosphate (R00660, EC 2.5.1.7). Catalysed by UDP-N-acetylglucosamine 1-carboxyvinyltransferase: murA (LVJ80_13580).
Step 6: UDP-N-acetyl-3-(1-carboxyvinyl)-D-glucosamine => UDP-N-acetylmuramate. UDP-N-acetylmuramate + NAD+ <=> UDP-N-acetyl-3-(1-carboxyvinyl)-D-glucosamine + NADH + H+ (R03191, EC 1.3.1.98). Catalysed by UDP-N-acetylmuramate dehydrogenase: murB (LVJ80_01150). Alternatively: UDP-N-acetylmuramate + NADP+ <=> UDP-N-acetyl-3-(1-carboxyvinyl)-D-glucosamine + NADPH + H+ (R03192, EC 1.3.1.98). Catalysed by UDP-N-acetylmuramate dehydrogenase: murB.

Reaction sequence 2:
Step 1: Sedoheptulose 7-phosphate <=> D-glycero-beta-D-manno-Heptose 7-phosphate (R05645, EC 5.3.1.28). Catalysed by D-sedoheptulose 7-phosphate isomerase: LVJ80_05790.
Step 2: D-glycero-beta-D-manno-Heptose 7-phosphate => D-glycero-beta-D-manno-Heptose 1,7-bisphosphate. ATP + D-glycero-beta-D-manno-Heptose 7-phosphate <=> ADP + D-glycero-beta-D-manno-Heptose 1,7-bisphosphate (R05646, EC 2.7.1.167). Catalysed by D-glycero-beta-D-manno-heptose-7-phosphate kinase: rfaE1 (LVJ80_04235).
Step 3: D-glycero-beta-D-manno-Heptose 1,7-bisphosphate => D-glycero-beta-D-manno-Heptose 1-phosphate. D-glycero-beta-D-manno-Heptose 1,7-bisphosphate + H2O <=> D-glycero-beta-D-manno-Heptose 1-phosphate + Orthophosphate (R05647, EC 3.1.3.82). Catalysed by D-glycero-D-manno-heptose 1,7-bisphosphate phosphatase: gmhB (LVJ80_14650).
Step 4: D-glycero-beta-D-manno-Heptose 1-phosphate => ADP-D-glycero-beta-D-manno-heptose. ATP + D-glycero-beta-D-manno-Heptose 1-phosphate <=> Diphosphate + ADP-D-glycero-beta-D-manno-heptose (R05644, EC 2.7.7.70). Catalysed by D-glycero-beta-D-manno-heptose 1-phosphate adenylyltransferase: rfaE2 (LVJ80_07975).
Step 5: ADP-D-glycero-beta-D-manno-heptose <=> ADP-L-glycero-beta-D-manno-heptose (R05176, EC 5.1.3.20). Catalysed by ADP-L-glycero-D-manno-heptose 6-epimerase: rfaD (LVJ80_00160).

Reaction sequence 3:
Step 1: D-Ribulose 5-phosphate => D-Arabinose 5-phosphate. D-Arabinose 5-phosphate <=> D-Ribulose 5-phosphate (R01530, EC 5.3.1.13). Catalysed by arabinose-5-phosphate isomerase: LVJ80_05565.
Step 2: D-Arabinose 5-phosphate => 3-Deoxy-D-manno-octulosonate 8-phosphate. 3-Deoxy-D-manno-octulosonate 8-phosphate + Orthophosphate <=> Phosphoenolpyruvate + D-Arabinose 5-phosphate + H2O (R03254, EC 2.5.1.55). Catalysed by 2-dehydro-3-deoxyphosphooctonate aldolase (KDO 8-P synthase): kdsA (LVJ80_08710).
Step 3: 3-Deoxy-D-manno-octulosonate 8-phosphate => 3-Deoxy-D-manno-octulosonate. 3-Deoxy-D-manno-octulosonate 8-phosphate + H2O <=> 3-Deoxy-D-manno-octulosonate + Orthophosphate (R03350, EC 3.1.3.45). Catalysed by 3-deoxy-D-manno-octulosonate 8-phosphate phosphatase (KDO 8-P phosphatase): LVJ80_05560.
Step 4: 3-Deoxy-D-manno-octulosonate => CMP-3-deoxy-D-manno-octulosonate. CTP + 3-Deoxy-D-manno-octulosonate <=> Diphosphate + CMP-3-deoxy-D-manno-octulosonate (R03351, EC 2.7.7.38). Catalysed by 3-deoxy-manno-octulosonate cytidylyltransferase (CMP-KDO synthetase): kdsB (LVJ80_12070).

Reaction sequence 4:
Step 1: D-Glucose 1-phosphate => dTDP-glucose. dTTP + D-Glucose 1-phosphate <=> Diphosphate + dTDP-glucose (R02328, EC 2.7.7.24). Catalysed by glucose-1-phosphate thymidylyltransferase: rfbA (LVJ80_00270).
Step 2: dTDP-glucose => dTDP-4-oxo-6-deoxy-D-glucose. dTDP-glucose <=> dTDP-4-oxo-6-deoxy-D-glucose + H2O (R06513, EC 4.2.1.46). Catalysed by dTDP-glucose 4,6-dehydratase: rfbB (LVJ80_00280).
Step 3: dTDP-4-oxo-6-deoxy-D-glucose <=> dTDP-4-dehydro-beta-L-rhamnose (R06514, EC 5.1.3.13). Catalysed by dTDP-4-dehydrorhamnose 3,5-epimerase: rfbC (LVJ80_00245).
Step 4: dTDP-4-dehydro-beta-L-rhamnose => dTDP-L-rhamnose. dTDP-L-rhamnose + NADP+ <=> dTDP-4-dehydro-beta-L-rhamnose + NADPH + H+ (R02777, EC 1.1.1.133). Catalysed by dTDP-4-dehydrorhamnose reductase: rfbD (LVJ80_00255).

Reaction sequence 5:
Step 1: UDP-N-acetyl-alpha-D-glucosamine => UDP-2-acetamido-2,6-dideoxy-beta-L-arabino-hexos-4-ulose. UDP-N-acetyl-alpha-D-glucosamine <=> UDP-2-acetamido-2,6-dideoxy-beta-L-arabino-hexos-4-ulose + H2O (R09697, EC 4.2.1.115). Catalysed by UDP-N-acetylglucosamine 4,6-dehydratase: LVJ80_06735, pseB (LVJ80_07155).
Step 2: UDP-2-acetamido-2,6-dideoxy-beta-L-arabino-hexos-4-ulose <=> UDP-2-acetamido-2,6-dideoxy-beta-L-lyxo-4-hexulose (R12553, EC 1.1.1.367). Catalysed by UDP-2-acetamido-2,6-beta-L-arabino-hexul-4-ose reductase: LVJ80_06730.
Step 3: UDP-2-acetamido-2,6-dideoxy-beta-L-lyxo-4-hexulose => UDP-2-acetamido-2,6-dideoxy-beta-L-talose. UDP-2-acetamido-2,6-dideoxy-beta-L-lyxo-4-hexulose + NADPH + H+ <=> UDP-2-acetamido-2,6-dideoxy-beta-L-talose + NADP+ (R12552, EC 1.1.1.367). Catalysed by UDP-2-acetamido-2,6-beta-L-arabino-hexul-4-ose reductase: LVJ80_06730.
Step 4: UDP-2-acetamido-2,6-dideoxy-beta-L-talose <=> UDP-N-acetyl-beta-L-fucosamine (R10676, EC 5.1.3.28). Catalysed by UDP-N-acetyl-L-fucosamine synthase: wecB (LVJ80_06725).

Reaction sequence 6:
Step 1: 1,6-Anhydro-N-acetyl-beta-muramate => N-Acetylmuramic acid 6-phosphate. ATP + 1,6-Anhydro-N-acetyl-beta-muramate + H2O <=> ADP + N-Acetylmuramic acid 6-phosphate (R12755, EC 2.7.1.170). Catalysed by anhydro-N-acetylmuramic acid kinase: LVJ80_10435.
Step 2: N-Acetylmuramic acid 6-phosphate => N-Acetylmuramate. N-Acetylmuramic acid 6-phosphate + H2O <=> N-Acetylmuramate + Orthophosphate (R11785, EC 3.1.3.105). Catalysed by N-acetyl-D-muramate 6-phosphate phosphatase: LVJ80_00440.
Step 3: N-Acetylmuramate => N-Acetylmuramic acid alpha-1-phosphate. N-Acetylmuramate + ATP <=> N-Acetylmuramic acid alpha-1-phosphate + ADP (R11024, EC 2.7.1.221). Catalysed by N-acetylmuramate 1-kinase: amgK (LVJ80_03350).
Step 4: N-Acetylmuramic acid alpha-1-phosphate => UDP-N-acetylmuramate. N-Acetylmuramic acid alpha-1-phosphate + UTP <=> UDP-N-acetylmuramate + Diphosphate (R11025, EC 2.7.7.99). Catalysed by N-acetyl-alpha-D-muramate 1-phosphate uridylyltransferase: murU (LVJ80_03320).

Reaction sequence 7:
Step 1: alpha-D-Galactose => alpha-D-Galactose 1-phosphate. ATP + alpha-D-Galactose <=> ADP + alpha-D-Galactose 1-phosphate (R01092, EC 2.7.1.6). Catalysed by galactokinase: galK (LVJ80_07130).
Step 2: alpha-D-Galactose 1-phosphate => UDP-alpha-D-galactose. UDP-glucose + alpha-D-Galactose 1-phosphate <=> D-Glucose 1-phosphate + UDP-alpha-D-galactose (R00955, EC 2.7.7.12). Catalysed by UDPglucose--hexose-1-phosphate uridylyltransferase: galT (LVJ80_06840).

Reaction sequence 8 (genes listed for only part of it):
Step 1: alpha-D-Glucose => alpha-D-Glucose 6-phosphate. ATP + alpha-D-Glucose <=> ADP + alpha-D-Glucose 6-phosphate (R01786, EC 2.7.1.2). Catalysed by glucokinase: LVJ80_01360.
Step 2: alpha-D-Glucose 6-phosphate => D-Glucose 1-phosphate. Reaction R00959. No gene is listed for this step.
Step 3: D-Glucose 1-phosphate => UDP-glucose. UTP + D-Glucose 1-phosphate <=> Diphosphate + UDP-glucose (R00289, EC 2.7.7.9). Catalysed by UTP--glucose-1-phosphate uridylyltransferase: galU (LVJ80_00855).

Reaction sequence 9 (genes listed for only part of it):
Step 1: Sedoheptulose 7-phosphate <=> D-glycero-alpha-D-manno-Heptose 7-phosphate (R09769, EC 5.3.1.28). Catalysed by D-sedoheptulose 7-phosphate isomerase: LVJ80_05790.
Step 2: D-glycero-alpha-D-manno-Heptose 7-phosphate => D-glycero-alpha-D-manno-Heptose 1,7-bisphosphate. Reaction R09770. No gene is listed for this step.
Step 3: D-glycero-alpha-D-manno-Heptose 1,7-bisphosphate => D-glycero-alpha-D-manno-Heptose 1-phosphate. D-glycero-alpha-D-manno-Heptose 1,7-bisphosphate + H2O <=> D-glycero-alpha-D-manno-Heptose 1-phosphate + Orthophosphate (R09771, EC 3.1.3.83). Catalysed by D-glycero-D-manno-heptose 1,7-bisphosphate phosphatase: gmhB.
Step 4: D-glycero-alpha-D-manno-Heptose 1-phosphate => GDP-D-glycero-alpha-D-manno-heptose. Reaction R09772. No gene is listed for this step.

Further reactions:
Pseudaminic acid => CMP-pseudaminic acid. Pseudaminic acid + CTP <=> CMP-pseudaminic acid + Diphosphate (R09843, EC 2.7.7.81). Catalysed by pseudaminic acid cytidylyltransferase: pseF (LVJ80_07145).
D-Mannose 6-phosphate <=> D-Mannose 1-phosphate (R01818, EC 5.4.2.8). Catalysed by phosphomannomutase: LVJ80_09080.
UDP-glucose <=> UDP-alpha-D-galactose (R00291, EC 5.1.3.2). Catalysed by UDP-glucose 4-epimerase: galE (LVJ80_00535).
D-Glucose 1-phosphate => ADP-glucose. ATP + D-Glucose 1-phosphate <=> Diphosphate + ADP-glucose (R00948, EC 2.7.7.27). Catalysed by glucose-1-phosphate adenylyltransferase: glgC (LVJ80_00105).
alpha-D-Glucose 6-phosphate <=> D-Fructose 6-phosphate (R13199, EC 5.3.1.9). Catalysed by glucose-6-phosphate isomerase: pgi (LVJ80_01350).
N-Acetyl-D-glucosamine => N-Acetyl-alpha-D-glucosamine 1-phosphate. N-Acetyl-D-glucosamine + ATP <=> N-Acetyl-alpha-D-glucosamine 1-phosphate + ADP (R08968, EC 2.7.1.162, 2.7.1.-). Catalysed by N-acetylmuramate 1-kinase: amgK.
D-Fructose => D-Fructose 6-phosphate. ATP + D-Fructose <=> ADP + D-Fructose 6-phosphate (R00760, EC 2.7.1.4). Catalysed by fructokinase: LVJ80_08140.

This pathway is Biosynthesis of nucleotide sugars - Alysiella crassa.
KEGG pathway acrs01250
Class: Pathway map

Modules complete in this genome:
CMP-KDO biosynthesis, ribulose-5P => CMP-KDO (M00063)
ADP-LDmanHep biosynthesis, sedoheptulose-7P => ADP-LDmanHep (M00064)
UDP-Gal biosynthesis, Gal => UDP-Gal (M00554)
dTDP-L-Rha biosynthesis, Glc-1P => dTDP-L-Rha (M00793)
UDP-L-FucNAc biosynthesis, UDP-GlcNAc => UDP-L-FucNAc (M00923)
UDP-GlcNAc biosynthesis, prokaryotes, Fru-6P => UDP-GlcNAc (M00909)
UDP-MurNAc biosynthesis, Fru-6P => UDP-MurNAc (M00995)
UDP-MurNAc biosynthesis, anhMurNAc => UDP-MurNAc (M00996)
